beta-Lactam resistance - Escherichia coli K-12 W3110
KEGG pathway ecj01501
Organism: Escherichia coli K-12 W3110 (Prokaryotes > Bacteria > Enterobacteria > Escherichia)
Genes are placed on KEGG's reference pathway by orthology. The organism may not use every step.
Class: Human Diseases > Drug resistance: antimicrobial

The beta-lactam antibiotics are the most widely used group of antibiotics, which exert their effect by interfering with the structural crosslinking of peptidoglycans in bacterial cell walls. Over the past decades, a rapid increase in the number of beta-lactam-resistant clinical isolates is observed. Bacterial resistance to beta-lactam antibiotics can be achieved by any of the following strategies: producing inactivating enzymes called beta-lactamases, altering the beta-lactam targets of penicillin-binding proteins (PBPs), reducing transport of beta-lactams into the periplasmic space via changes in porins, and using the mechanisms for exclusion of beta-lactams by way of efflux pumps. Resistance may result from intrinsic properties of organisms, through gene mutations, and through plasmid- and transposon-specified genes.

[Interactions and regulation (reference wiring, genes placed by orthology)]
* ompF activates beta-Lactam antibiotics.
* beta-Lactam antibiotics inhibits mrcA, mrdA, ftsI and the complex of acrB + acrA + tolC.
* beta-Lactam antibiotics indirectly activates ampG and oppA group (oppA, mppA, oppB, oppC, oppD, oppF).
* oppA group indirectly activates nagZ.
* ampG indirectly activates nagZ.
* ompC activates beta-Lactam antibiotics.
* ampC inhibits beta-Lactam antibiotics.

[Genes]
* ompF (JW0912): outer membrane porin 1a (Ia;b;F) [K09476]
* ompC (JW2203): outer membrane porin protein C [K09475]
* ampG (JW0423): muropeptide transporter [K08218]
* nagZ (JW1093): beta N-acetyl-glucosaminidase [K01207; EC 3.2.1.52]
* ampC (JW4111): beta-lactamase/D-alanine carboxypeptidase [K01467; EC 3.5.2.6]
* oppA (JW1235): oligopeptide transporter subunit [K15580]
* mppA (JW1322): murein tripeptide (L-ala-gamma-D-glutamyl-meso-DAP) transporter subunit [K15580]
* oppB (JW1236): oligopeptide transporter subunit [K15581]
* oppC (JW1237): oligopeptide transporter subunit [K15582]
* oppD (JW1238): oligopeptide transporter subunit [K15583]
* oppF (JW1239): oligopeptide transporter subunit [K10823]
* acrA (JW0452): multidrug efflux system [K03585]
* acrB (JW0451): multidrug efflux system protein [K18138]
* tolC (JW5503): transport channel [K12340]
* mrcA (JW3359): fused penicillin-binding protein 1a murein transglycosylase and murein transpeptidase [K05366; EC 2.4.99.28, 3.4.16.4]
* mrdA (JW0630): transpeptidase involved in peptidoglycan synthesis [K05515; EC 3.4.16.4]
* ftsI (JW0082): transpeptidase involved in septal peptidoglycan synthesis [K03587; EC 3.4.16.4]

[Related pathways]
* Peptidoglycan biosynthesis
